Path2Models BMID000000140274: Alanine, aspartate and glutamate metabolism
Organism: Dehalococcoides sp. (strain VS)
19 reactions and 26 genes.
The model assigns no subsystems; reactions are grouped by the KEGG pathway of their KEGG reaction, so a group may be only a fragment of its pathway. Arrows are two-way because the pipeline did not curate directions.

- H2O + L-glutamine zwitterion + 5-phosphoribosyl diphosphate <-> diphosphate(3-) + 5-phosphonato-D-ribosylaminium(1-) + L-glutamate in the intracellular. 5-phosphoribosylamine:diphosphate phospho-alpha-D-ribosyltransferase (glutamate-amidating) (EC 2.4.2.14), encoded by DhcVS_1196 or MetaCyc_GJ8J_1166_MONOMER.
- H2O + 2 ATP + L-glutamine zwitterion + bicarbonate <-> 2 H(+) + carbamoyl phosphate(2-) + 2 ADP + L-glutamate + phosphate in the intracellular. hydrogen-carbonate:L-glutamine amido-ligase (ADP-forming, carbamate-phosphorylating) (EC 6.3.5.5), encoded by DhcVS_984 or DhcVS_985 or MetaCyc_GJ8J_957_MONOMER or MetaCyc_GJ8J_958_MONOMER.
- H(+) + N-carbamoyl-L-aspartate(2-) + phosphate <-> carbamoyl phosphate(2-) + L-aspartate(1-) in the intracellular. carbamoyl-phosphate:L-aspartate carbamoyltransferase (EC 2.1.3.2), encoded by DhcVS_982 or MetaCyc_GJ8J_955_MONOMER.
- H(+) + IMP(2-) + L-aspartate(1-) + GTP <-> 2 H(+) + GDP(2-) + N(6)-(1,2-dicarboxylatoethyl)-AMP(4-) + phosphate in the intracellular. IMP:L-aspartate ligase (GDP-forming) (EC 6.3.4.4), encoded by DhcVS_849 or MetaCyc_GJ8J_824_MONOMER.
- AMP + fumarate(2-) <-> N(6)-(1,2-dicarboxylatoethyl)-AMP(4-) in the intracellular. N6-(1,2-dicarboxyethyl)AMP AMP-lyase (fumarate-forming) (EC 4.3.2.2), encoded by DhcVS_744 or MetaCyc_GJ8J_719_MONOMER.
- H2O + dioxygen + L-aspartate(1-) <-> NH4(+) + hydrogen peroxide + oxaloacetate in the intracellular. L-Aspartic acid:oxygen oxidoreductase (deaminating) (EC 1.4.3.15, 1.4.3.16, 1.4.3.2), encoded by DhcVS_1164.
- H(+) + L-glutamine zwitterion + ADP + phosphate <-> NH4(+) + ATP + L-glutamate in the intracellular. L-Glutamate:ammonia ligase (ADP-forming) (EC 6.3.1.2), encoded by DhcVS_1369 or DhcVS_941 or MetaCyc_GJ8J_915_MONOMER.
- H(+) + 2-oxoglutarate + L-glutamine zwitterion + NADPH <-> NADP(+) + 2 L-glutamate in the intracellular. L-Glutamate:NADP+ oxidoreductase (transaminating) (EC 1.4.1.13), encoded by DhcVS_36 or MetaCyc_GJ8J_34_MONOMER.
- H(+) + NADH(2-) + 2-oxoglutarate + L-glutamine zwitterion <-> NAD(+) + 2 L-glutamate in the intracellular. L-glutamate:NAD+ oxidoreductase (transaminating) (EC 1.4.1.14), encoded by DhcVS_36 or MetaCyc_GJ8J_34_MONOMER.
- L-glutamine zwitterion + beta-D-fructofuranose 6-phosphate(2-) <-> 2-ammonio-2-deoxy-D-glucopyranose 6-phosphate(1-) + L-glutamate in the intracellular. L-glutamine:D-fructose-6-phosphate isomerase (deaminating) (EC 2.6.1.16), encoded by DhcVS_472 or MetaCyc_GJ8J_454_MONOMER.
- H2O + L-glutamine zwitterion <-> NH4(+) + L-glutamate in the intracellular. L-Glutamine amidohydrolase (EC 1.4.1.13, 1.4.7.1, 3.5.1.2, 3.5.1.38, 4.3.3.6, 6.3.5.4, 6.3.5.5), encoded by DhcVS_1369 or DhcVS_941 or MetaCyc_GJ8J_34_MONOMER or MetaCyc_GJ8J_957_MONOMER or MetaCyc_GJ8J_958_MONOMER.
- H2O + NAD(+) + L-glutamate <-> H(+) + NADH(2-) + NH4(+) + 2-oxoglutarate in the intracellular. L-glutamate:NAD+ oxidoreductase (deaminating) (EC 1.4.1.2, 1.4.1.3, 1.4.1.4), encoded by DhcVS_36.
- H2O + NADP(+) + L-glutamate <-> H(+) + NH4(+) + 2-oxoglutarate + NADPH in the intracellular. L-Glutamate:NADP+ oxidoreductase (deaminating) (EC 1.4.1.13, 1.4.1.2, 1.4.1.3, 1.4.1.4), encoded by DhcVS_36 or MetaCyc_GJ8J_34_MONOMER.
- oxaloacetate + L-glutamate <-> 2-oxoglutarate + L-aspartate(1-) in the intracellular. L-Aspartate:2-oxoglutarate aminotransferase (EC 2.6.1.1), encoded by MetaCyc_GJ8J_1095_MONOMER.
- H(+) + diphosphate(3-) + AMP + (N(omega)-L-arginino)succinate(1-) <-> L-citrulline zwitterion + ATP + L-aspartate(1-) in the intracellular. L-Citrulline:L-aspartate ligase (AMP-forming) (EC 6.3.4.5), encoded by DhcVS_1043 or MetaCyc_GJ8J_1016_MONOMER.
- H2O + ATP + L-glutamine zwitterion + L-aspartate(1-) <-> H(+) + diphosphate(3-) + AMP + L-asparagine zwitterion + L-glutamate in the intracellular. L-aspartate:L-glutamine amido-ligase (AMP-forming) (EC 6.3.5.4), encoded by DhcVS_36.
- H(+) + L-glutamate <-> CO(2) + 4-aminobutanoate in the intracellular. L-glutamate 1-carboxy-lyase (4-aminobutanoate-forming) (EC 4.1.1.15, 4.1.1.19), encoded by MetaCyc_GJ8J_681_MONOMER.
- 3 H(+) + carbamoyl phosphate(2-) + 2 ADP + phosphate <-> CO(2) + NH4(+) + H2O + 2 ATP in the intracellular. Carbon-dioxide:ammonia ligase (ADP-forming,carbamate-phosphorylating) (EC 6.3.4.16), encoded by MetaCyc_GJ8J_957_MONOMER or MetaCyc_GJ8J_958_MONOMER.
- L-argininium(1+) + fumarate(2-) <-> (N(omega)-L-arginino)succinate(1-) in the intracellular. 2-(Nomega-L-arginino)succinate arginine-lyase (fumarate-forming) (EC 4.3.2.1), encoded by DhcVS_1044 or MetaCyc_GJ8J_1017_MONOMER.

Genes: DhcVS_1196, MetaCyc_GJ8J_1166_MONOMER, DhcVS_744, MetaCyc_GJ8J_719_MONOMER, DhcVS_849, MetaCyc_GJ8J_824_MONOMER, DhcVS_984, DhcVS_985, MetaCyc_GJ8J_957_MONOMER, MetaCyc_GJ8J_958_MONOMER, DhcVS_982, MetaCyc_GJ8J_955_MONOMER, DhcVS_1164, DhcVS_1043, MetaCyc_GJ8J_1016_MONOMER, DhcVS_1044, MetaCyc_GJ8J_1017_MONOMER, DhcVS_36, MetaCyc_GJ8J_34_MONOMER, DhcVS_1369, DhcVS_941, MetaCyc_GJ8J_915_MONOMER, DhcVS_472, MetaCyc_GJ8J_454_MONOMER, MetaCyc_GJ8J_681_MONOMER, MetaCyc_GJ8J_1095_MONOMER